Glycolysis / Gluconeogenesis in Escherichia coli O157:H7 str. Sakai
Subsystem of Path2Models BMID000000141309, a genome-scale metabolic model of Escherichia coli O157:H7 str. Sakai. It holds 48 reactions and 97 genes.
The model assigns no subsystems; reactions are grouped by the KEGG pathway of their KEGG reaction, so a group may be only a fragment of its pathway. Arrows are two-way because the pipeline did not curate directions.

1. D-fructose-1,6-bisphosphate D-glyceraldehyde-3-phosphate-lyase (glycerone-phosphate-forming) (MNXR2184_i), EC 4.1.2.13
   D-fructofuranose 1,6-bisphosphate(4-) ⇌ D-glyceraldehyde 3-phosphate + glycerone phosphate  (intracellular)
   Genes: ECs2900 or ECs3796 or ECs5069 or MetaCyc_GJFA_2092_MONOMER or MetaCyc_GJFA_2455_MONOMER or MetaCyc_GJFA_3082_MONOMER or MetaCyc_GJFA_4321_MONOMER or MetaCyc_GJFA_4793_MONOMER or MetaCyc_GJFA_2860_MONOMER or MetaCyc_GJFA_3763_MONOMER
   KEGG R01068, R01070

2. D-glyceraldehyde-3-phosphate:NAD+ oxidoreductase (phosphorylating) (MNXR2549_i), EC 1.2.1.12, 1.2.1.13, 1.2.1.59
   H(+) + NADH(2-) + 3-phosphonato-D-glyceroyl phosphate(4-) ⇌ D-glyceraldehyde 3-phosphate + NAD(+) + phosphate  (intracellular)
   Genes: ECs2022 or ECs2488
   KEGG R01061

3. D-glyceraldehyde-3-phosphate aldose-ketose-isomerase (MNXR5115_i), EC 5.3.1.1
   glycerone phosphate ⇌ D-glyceraldehyde 3-phosphate  (intracellular)
   Genes: ECs4844 or MetaCyc_GJFA_4834_MONOMER
   KEGG R01015

4. D-glyceraldehyde-3-phosphate:NADP+ oxidoreductase (phosphorylating) (MNXR2550_i), EC 1.2.1.13, 1.2.1.59
   H(+) + 3-phosphonato-D-glyceroyl phosphate(4-) + NADPH ⇌ NADP(+) + D-glyceraldehyde 3-phosphate + phosphate  (intracellular)
   Genes: ECs2022 or ECs2488 or MetaCyc_GJFA_1993_MONOMER or MetaCyc_GJFA_2461_MONOMER
   KEGG R01063

5. D-glyceraldehyde 3-phosphate:NADP+ oxidoreductase (MNXR6972_i), EC 1.2.1.9
   H2O + NADP(+) + D-glyceraldehyde 3-phosphate ⇌ 2 H(+) + 3-phospho-D-glycerate + NADPH  (intracellular)
   Genes: MetaCyc_GJFA_1993_MONOMER or MetaCyc_GJFA_2461_MONOMER
   KEGG R01058

6. 2-Phospho-D-glycerate 2,3-phosphomutase (MNXR4195_i), EC 5.4.2.1, 5.4.2.4
   3-phospho-D-glycerate ⇌ 2-phospho-D-glycerate  (intracellular)
   Genes: ECs0783 or ECs4490 or ECs5353 or MetaCyc_GJFA_784_MONOMER or MetaCyc_GJFA_4457_MONOMER or MetaCyc_GJFA_5365_MONOMER
   KEGG R01518

7. 2-phospho-D-glycerate hydro-lyase (phosphoenolpyruvate-forming) (MNXR1898_i), EC 4.2.1.11
   H2O + phosphoenolpyruvate ⇌ 2-phospho-D-glycerate  (intracellular)
   Genes: ECs3639 or MetaCyc_GJFA_3602_MONOMER
   KEGG R00658

8. ATP:3-phospho-D-glycerate 1-phosphotransferase (MNXR4189_i), EC 2.7.2.3
   3-phosphonato-D-glyceroyl phosphate(4-) + ADP ⇌ 3-phospho-D-glycerate + ATP  (intracellular)
   Genes: ECs3797 or MetaCyc_GJFA_3764_MONOMER
   KEGG R01512

9. Ethanol:NADP+ oxidoreductase (MNXR649_i), EC 1.1.1.1, 1.1.1.184, 1.1.1.191, 1.1.1.2, 1.1.1.21, 1.1.1.215, 1.1.1.263, 1.1.1.265, 1.1.1.283, 1.1.1.71, 1.1.1.72, 1.1.1.79, 1.1.1.91
   H(+) + NADPH + acetaldehyde ⇌ ethanol + NADP(+)  (intracellular)
   Genes: ECs0411 or ECs1741 or ECs2082 or ECs3315 or ECs4466
   KEGG R00746

10. ethanol:NAD+ oxidoreductase (MNXR648_i), EC 1.1.1.1, 1.1.1.6, 1.1.1.71, 1.1.1.78
   H(+) + NADH(2-) + acetaldehyde ⇌ ethanol + NAD(+)  (intracellular)
   Genes: ECs0411 or ECs1741 or ECs2082 or ECs4466 or ECs3315 or MetaCyc_GJFA_405_MONOMER or MetaCyc_GJFA_1725_MONOMER or MetaCyc_GJFA_2054_MONOMER or MetaCyc_GJFA_4433_MONOMER
   KEGG R00754

11. ethanol:cytochrome c oxidoreductase (MNXR59803_i), EC 1.1.2.8
   2 H(+) + 2 ferrocytochrome c + acetaldehyde ⇌ 2 ferricytochrome c + ethanol  (intracellular)
   Genes: ECs0411 or ECs1741 or ECs2082 or ECs3315 or ECs4466
   KEGG R05198

12. ethanol:cytochrome c oxidoreductase (MNXR61040_i), EC 1.1.2.7
   2 H(+) + 2 a reduced cytochrome cL + acetaldehyde ⇌ ethanol + 2 Cytochrome cL  (intracellular)
   Genes: ECs0411 or ECs1741 or ECs2082 or ECs3315 or ECs4466
   KEGG R09127

13. enzyme N6-(dihydrolipoyl)lysine:NAD+ oxidoreductase (MNXR60456_i), EC 1.8.1.4
   H(+) + NADH(2-) + Enzyme N6-(lipoyl)lysine ⇌ dihydrolipoylprotein + NAD(+)  (intracellular)
   Genes: ECs0120 or ECs0751 or ECs0752 or ECs0118 or ECs0119
   KEGG R07618

14. acetyl-CoA:enzyme N6-(dihydrolipoyl)lysine S-acetyltransferase (MNXR15075_i), EC 2.3.1.12
   dihydrolipoylprotein + acetyl-CoA(4-) ⇌ CoA + [Dihydrolipoyllysine-residue acetyltransferase] S-acetyldihydrolipoyllysine  (intracellular)
   Genes: ECs0119 or ECs0118 or ECs0120
   KEGG R02569

15. R03270 (MNXR59470_i), EC 1.2.4.1
   H(+) + [Dihydrolipoyllysine-residue acetyltransferase] S-acetyldihydrolipoyllysine + Thiamine diphosphate ⇌ 2-Hydroxyethyl-ThPP + Enzyme N6-(lipoyl)lysine  (intracellular)
   Genes: ECs0118 or ECs0119 or ECs0120
   KEGG R03270

16. pyruvate:thiamin diphosphate acetaldehydetransferase (decarboxylating) (MNXR59103_i), EC 1.2.4.1, 2.2.1.6, 4.1.1.1
   H(+) + H(+) + pyruvate + Thiamine diphosphate ⇌ CO(2) + 2-Hydroxyethyl-ThPP  (intracellular)
   Genes: ECs0118 or ECs0081 or ECs0082 or ECs4611 or ECs4612 or ECs4702 or ECs4703 or ECs0119 or ECs0120 or MetaCyc_GJFA_115_MONOMER or MetaCyc_GJFA_954_MONOMER
   KEGG R00014

17. ATP:oxaloacetate carboxy-lyase (transphosphorylating;phosphoenolpyruvate-forming) (MNXR4383_i), EC 4.1.1.49
   CO(2) + ADP + phosphoenolpyruvate ⇌ ATP + oxaloacetate  (intracellular)
   Genes: ECs4245 or ECs4885 or MetaCyc_GJFA_4215_MONOMER
   KEGG R00341

18. GTP:oxaloacetate carboxy-lyase (adding GTP;phosphoenolpyruvate-forming) (MNXR55831_i), EC 4.1.1.32
   H(+) + oxaloacetate + GTP ⇌ CO(2) + GDP(2-) + phosphoenolpyruvate  (intracellular)
   Genes: ECs4245 or ECs4885
   KEGG R00431

19. pyruvate:ferredoxin 2-oxidoreductase (CoA-acetylating) (MNXR56605_i), EC 1.2.7.-, 1.2.7.1
   H(+) + CO(2) + reduced ferredoxin + acetyl-CoA(4-) ⇌ CoA + oxidized ferredoxin + pyruvate  (intracellular)
   Genes: ECs0118 or ECs0119 or ECs0120 or ECs0986 or ECs3994 or ECs4880 or ECs2000
   KEGG R01196

20. ATP:pyruvate 2-O-phosphotransferase (MNXR4545_i), EC 2.7.1.40
   pyruvate + ATP ⇌ H(+) + ADP + phosphoenolpyruvate  (intracellular)
   Genes: ECs2383 or ECs2564 or ECs3380 or ECs2409 or MetaCyc_GJFA_2356_MONOMER or MetaCyc_GJFA_2538_MONOMER
   KEGG R00200

21. ITP:oxaloacetate carboxy-lyase (adding ITP; phosphoenolpyruvate-forming) (MNXR57656_i), EC 4.1.1.32, 4.1.1.49
   H(+) + CO(2) + phosphoenolpyruvate + IDP ⇌ ITP(3-) + oxaloacetate  (intracellular)
   Genes: ECs4245 or ECs4885
   KEGG R00726

22. (S)-Lactate:NAD+ oxidoreductase (MNXR3215_i), EC 1.1.1.27
   H(+) + NADH(2-) + pyruvate ⇌ (S)-lactate + NAD(+)  (intracellular)
   Genes: ECs4483 or MetaCyc_GJFA_4072_MONOMER
   KEGG R00703

23. Acetaldehyde:NAD+ oxidoreductase (MNXR657_i), EC 1.17.1.4, 1.2.1.18, 1.2.1.19, 1.2.1.21, 1.2.1.22, 1.2.1.24, 1.2.1.28, 1.2.1.3, 1.2.1.31, 1.2.1.32, 1.2.1.36, 1.2.1.39, 1.2.1.41, 1.2.1.46, 1.2.1.47, 1.2.1.48, 1.2.1.5, 1.2.1.69, 1.2.1.8, 1.5.1.12
   H2O + acetaldehyde + NAD(+) ⇌ 2 H(+) + NADH(2-) + acetate  (intracellular)
   Genes: MetaCyc_GJFA_1992_MONOMER or MetaCyc_GJFA_4431_MONOMER
   KEGG R00710

24. Acetate:CoA ligase (AMP-forming) (MNXR453_i), EC 6.2.1.1
   diphosphate(3-) + AMP + acetyl-CoA(4-) ⇌ CoA + acetate + ATP  (intracellular)
   Genes: ECs5051 or MetaCyc_GJFA_5055_MONOMER
   KEGG R00235

25. Acetate:CoA ligase (ADP-forming) (MNXR9724_i), EC 6.2.1.13
   CoA + acetate + ATP ⇌ acetyl-CoA(4-) + ADP + phosphate  (intracellular)
   Genes: ECs5051
   KEGG R00229

26. ATP:D-fructose-6-phosphate 1-phosphotransferase (MNXR39694_i), EC 2.7.1.11
   H(+) + D-fructofuranose 1,6-bisphosphate(4-) + ADP ⇌ ATP + beta-D-fructofuranose 6-phosphate(2-)  (intracellular)
   Genes: ECs2429 or ECs4841 or ECs4850 or ECs5209 or MetaCyc_GJFA_2402_MONOMER or MetaCyc_GJFA_4830_MONOMER
   KEGG R00756, R04779

27. D-Fructose-1,6-bisphosphate 1-phosphohydrolase (MNXR39683_i), EC 3.1.3.11
   H2O + D-fructofuranose 1,6-bisphosphate(4-) ⇌ beta-D-fructofuranose 6-phosphate(2-) + phosphate  (intracellular)
   Genes: ECs4850 or ECs5209 or ECs2429 or ECs4841 or MetaCyc_GJFA_4840_MONOMER or MetaCyc_GJFA_5219_MONOMER
   KEGG R00762, R04780

28. alpha-D-Glucose 6-phosphate ketol-isomerase (MNXR35757_i), EC 5.3.1.9
   beta-D-fructofuranose 6-phosphate(2-) ⇌ alpha-D-glucose 6-phosphate(2-)  (intracellular)
   Genes: ECs5008 or MetaCyc_GJFA_5011_MONOMER
   KEGG R02740

29. Protein-N(pai)-phosphohistidine:sugar N(pai)-phosphotransferase (MNXR15133_i), EC 2.7.1.69
   2 H(+) + alpha-D-glucose 6-phosphate(2-) + Protein histidine ⇌ D-glucopyranose + Protein N(pi)-phospho-L-histidine  (intracellular)
   Genes: ECs1479 or ECs2329 or ECs3289
   KEGG R02738

30. Protein-N(pai)-phosphohistidine:sugar N(pai)-phosphotransferase (MNXR15929_i), EC 2.7.1.69
   2 H(+) + arbutin 6-phosphate + Protein histidine ⇌ hydroquinone O-beta-D-glucopyranoside + Protein N(pi)-phospho-L-histidine  (intracellular)
   Genes: ECs3289 or ECs3571 or ECs4623
   KEGG R05132

31. Protein-N(pai)-phosphohistidine:sugar N(pai)-phosphotransferase (MNXR59641_i), EC 2.7.1.69
   2 H(+) + salicin-6-phosphate + Protein histidine ⇌ salicin + Protein N(pi)-phospho-L-histidine  (intracellular)
   Genes: ECs3289 or ECs3571
   KEGG R04394

32. alpha-D-Glucose 1-phosphate 1,6-phosphomutase (MNXR34277_i), EC 5.4.2.10, 5.4.2.2, 5.4.2.5, 5.4.2.6, 5.4.2.8
   alpha-D-glucose 6-phosphate(2-) ⇌ alpha-D-glucose 1-phosphate(2-)  (intracellular)
   Genes: ECs0719 or MetaCyc_GJFA_714_MONOMER
   KEGG R00959

33. alpha-D-glucose-1-phosphate phosphohydrolase (MNXR35543_i), EC 3.1.3.10
   H2O + alpha-D-glucose 1-phosphate(2-) ⇌ phosphate + alpha-D-glucose  (intracellular)
   Genes: ECs1158
   KEGG R00947

34. D-glucose 1-epimerase (MNXR6549_i), EC 5.1.3.3
   beta-D-glucose ⇌ alpha-D-glucose  (intracellular)
   Genes: ECs0784 or MetaCyc_GJFA_4791_MONOMER or MetaCyc_GJFA_785_MONOMER
   KEGG R01602

35. ATP:alpha-D-glucose 6-phosphotransferase (MNXR14890_i), EC 2.7.1.1, 2.7.1.2
   H(+) + alpha-D-glucose 6-phosphate(2-) + ADP ⇌ ATP + alpha-D-glucose  (intracellular)
   Genes: ECs3268
   KEGG R01786

36. alpha-D-Glucose 6-phosphate phosphohydrolase (MNXR14892_i), EC 3.1.3.9
   H2O + alpha-D-glucose 6-phosphate(2-) ⇌ phosphate + alpha-D-glucose  (intracellular)
   Genes: ECs3268
   KEGG R01788

37. Polyphosphate:D-glucose 6-phosphotransferase (MNXR14977_i), EC 2.7.1.63
   an oligophosphate + alpha-D-glucose ⇌ an oligophosphate + alpha-D-glucose 6-phosphate(2-)  (intracellular)
   Genes: ECs3268
   KEGG R02189

38. Polyphosphate:D-glucose 6-phosphotransferase (MNXR14975_i), EC 2.7.1.63
   beta-D-glucose + an oligophosphate ⇌ an oligophosphate + beta-D-glucose 6-phosphate(2-)  (intracellular)
   Genes: ECs3268
   KEGG R02187

39. D-glucose-6-phosphate aldose-ketose-isomerase (MNXR31472_i), EC 5.3.1.9
   beta-D-fructofuranose 6-phosphate(2-) ⇌ beta-D-glucose 6-phosphate(2-)  (intracellular)
   Genes: ECs5008 or MetaCyc_GJFA_5011_MONOMER
   KEGG R00771, R03321

40. ATP:beta-D-glucose 6-phosphotransferase (MNXR5673_i), EC 2.7.1.1, 2.7.1.2
   H(+) + beta-D-glucose 6-phosphate(2-) + ADP ⇌ beta-D-glucose + ATP  (intracellular)
   Genes: ECs3268 or MetaCyc_GJFA_3222_MONOMER
   KEGG R01600

41. ADP:D-glucose 6-phosphotransferase (MNXR18585_i), EC 2.7.1.147
   H(+) + AMP + beta-D-glucose 6-phosphate(2-) ⇌ beta-D-glucose + ADP  (intracellular)
   Genes: ECs3268
   KEGG R09086

42. alpha-D-Glucose 6-phosphate ketol-isomerase (MNXR6501_i), EC 5.1.3.15, 5.3.1.9
   alpha-D-glucose 6-phosphate(2-) ⇌ beta-D-glucose 6-phosphate(2-)  (intracellular)
   Genes: ECs5008 or ECs2489
   KEGG R02739

43. Arbutin 6-phosphate glucohydrolase (MNXR15930_i), EC 3.2.1.86
   H2O + arbutin 6-phosphate ⇌ hydroquinone + beta-D-glucose 6-phosphate(2-)  (intracellular)
   Genes: ECs2440 or ECs3572 or ECs3773 or MetaCyc_GJFA_2413_MONOMER or MetaCyc_GJFA_3741_MONOMER or MetaCyc_GJFA_4590_MONOMER
   KEGG R05133

44. Salicin 6-phosphate glucohydrolase (MNXR54928_i), EC 3.2.1.86
   H2O + salicin-6-phosphate ⇌ salicyl alcohol + beta-D-glucose 6-phosphate(2-)  (intracellular)
   Genes: ECs2440 or ECs3572 or ECs3773 or MetaCyc_GJFA_2413_MONOMER or MetaCyc_GJFA_3741_MONOMER or MetaCyc_GJFA_4590_MONOMER
   KEGG R05134

45. ADP:D-glucose 6-phosphotransferase (MNXR18584_i), EC 2.7.1.147
   H(+) + AMP + alpha-D-glucose 6-phosphate(2-) ⇌ ADP + alpha-D-glucose  (intracellular)
   Genes: ECs3268
   KEGG R09085

46. D-Glucose-1-phosphate:D-glucose-1-phosphate 6-phosphotransferase (MNXR35545_i), EC 2.7.1.41
   alpha-D-glucose 1,6-bisphosphate(4-) + alpha-D-glucose ⇌ 2 alpha-D-glucose 1-phosphate(2-)  (intracellular)
   Genes: ECs1158
   KEGG R00960

47. ADP:D-fructose-6-phosphate 1-phosphotransferase (MNXR39702_i), EC 2.7.1.146
   H(+) + AMP + D-fructofuranose 1,6-bisphosphate(4-) ⇌ ADP + beta-D-fructofuranose 6-phosphate(2-)  (intracellular)
   Genes: ECs2429 or ECs4841 or ECs4850 or ECs5209
   KEGG R05805, R09084

48. 3-phospho-D-glycerate 1,2-phosphomutase (MNXR1775_i), EC 5.4.2.1, 5.4.2.4
   H(+) + 2,3-bisphosphonato-D-glycerate(5-) ⇌ 3-phosphonato-D-glyceroyl phosphate(4-)  (intracellular)
   Genes: MetaCyc_GJFA_784_MONOMER
   KEGG R01662